Path2Models BMID000000142056: Citrate cycle (TCA cycle)
Organism: Desulfovibrio piezophilus (strain DSM 21447 / JCM 15486 / C1TLV30)
22 reactions and 38 genes.
The model assigns no subsystems; reactions are grouped by the KEGG pathway of their KEGG reaction, so a group may be only a fragment of its pathway. Arrows are two-way because the pipeline did not curate directions.

- H(+) + oxalatosuccinate(3-) ⇌ CO(2) + 2-oxoglutarate in the intracellular. oxalosuccinate carboxy-lyase (2-oxoglutarate-forming) (EC 1.1.1.41, 1.1.1.42, 4.1.1.-), encoded by BN4_11407. KEGG R00268.
- 2 H(+) + CO(2) + 2 reduced ferredoxin + succinyl-CoA(5-) ⇌ CoA + 2 oxidized ferredoxin + 2-oxoglutarate in the intracellular. 2-oxoglutarate:ferredoxin oxidoreductase (decarboxylating) (EC 1.2.7.3), encoded by BN4_10251 or BN4_10252 or BN4_10602 or BN4_10603 or BN4_10604 or BN4_10605 or BN4_12202 or BN4_12203 or BN4_12204 or BN4_12205 or BN4_10787. KEGG R01197.
- NAD(+) + isocitrate(3-) ⇌ NADH(2-) + CO(2) + 2-oxoglutarate in the intracellular. Isocitrate:NAD+ oxidoreductase (decarboxylating) (EC 1.1.1.286, 1.1.1.41), encoded by BN4_11407. KEGG R00709.
- 2 H(+) + 2-oxoglutarate + Thiamine diphosphate ⇌ CO(2) + 3-Carboxy-1-hydroxypropyl-ThPP in the intracellular. R00621 (EC 1.2.4.2), encoded by BN4_10251 or BN4_10252 or BN4_10602 or BN4_10603 or BN4_10604 or BN4_10605 or BN4_10787 or BN4_12202 or BN4_12203 or BN4_12204 or BN4_12205. KEGG R00621.
- [Dihydrolipoyllysine-residue succinyltransferase] S-succinyldihydrolipoyllysine + Thiamine diphosphate ⇌ 3-Carboxy-1-hydroxypropyl-ThPP + Enzyme N6-(lipoyl)lysine in the intracellular. R03316 (EC 1.2.4.2), encoded by BN4_10251 or BN4_10252 or BN4_10602 or BN4_10603 or BN4_10604 or BN4_10605 or BN4_10787 or BN4_12202 or BN4_12203 or BN4_12204 or BN4_12205. KEGG R03316.
- H(+) + [Dihydrolipoyllysine-residue acetyltransferase] S-acetyldihydrolipoyllysine + Thiamine diphosphate ⇌ 2-Hydroxyethyl-ThPP + Enzyme N6-(lipoyl)lysine in the intracellular. R03270 (EC 1.2.4.1), encoded by BN4_20350 or BN4_20351 or BN4_10787 or BN4_20348. KEGG R03270.
- H(+) + H(+) + pyruvate + Thiamine diphosphate ⇌ CO(2) + 2-Hydroxyethyl-ThPP in the intracellular. pyruvate:thiamin diphosphate acetaldehydetransferase (decarboxylating) (EC 1.2.4.1, 2.2.1.6, 4.1.1.1), encoded by BN4_20350 or BN4_20351 or BN4_10368 or BN4_10369 or BN4_10404 or BN4_10405 or BN4_12300 or BN4_10787 or BN4_20348. KEGG R00014.
- H(+) + CO(2) + reduced ferredoxin + acetyl-CoA(4-) ⇌ CoA + oxidized ferredoxin + pyruvate in the intracellular. pyruvate:ferredoxin 2-oxidoreductase (CoA-acetylating) (EC 1.2.7.-, 1.2.7.1), encoded by BN4_10787 or BN4_11150 or BN4_20348 or BN4_20350 or BN4_20351 or BN4_10594 or BN4_20322. KEGG R01196.
- pyruvate + ATP + bicarbonate ⇌ H(+) + oxaloacetate + ADP + phosphate in the intracellular. Pyruvate:carbon-dioxide ligase (ADP-forming) (EC 6.4.1.1), encoded by BN4_10419. KEGG R00344.
- H2O + acetyl-CoA(4-) + oxaloacetate ⇌ H(+) + CoA + citrate in the intracellular. acetyl-CoA:oxaloacetate C-acetyltransferase (thioester-hydrolysing) (EC 2.3.3.1, 2.3.3.3, 4.1.3.7), encoded by BN4_20216. KEGG R00351.
- H2O + cis-aconitate(3-) ⇌ citrate in the intracellular. citrate hydro-lyase (cis-aconitate-forming) (EC 4.2.1.3, 4.2.1.4), encoded by BN4_11851. KEGG R01325.
- CoA + citrate + ATP ⇌ acetyl-CoA(4-) + oxaloacetate + ADP + phosphate in the intracellular. acetyl-CoA:oxaloacetate C-acetyltransferase [(pro-S)-carboxymethyl-forming, ADP-phosphorylating] (EC 2.3.3.8, 4.1.3.6), encoded by BN4_20216. KEGG R00352.
- dihydrolipoylprotein + acetyl-CoA(4-) ⇌ CoA + [Dihydrolipoyllysine-residue acetyltransferase] S-acetyldihydrolipoyllysine in the intracellular. acetyl-CoA:enzyme N6-(dihydrolipoyl)lysine S-acetyltransferase (EC 2.3.1.12), encoded by BN4_20348 or BN4_10787 or BN4_20350 or BN4_20351. KEGG R02569.
- H(+) + NADH(2-) + Enzyme N6-(lipoyl)lysine ⇌ dihydrolipoylprotein + NAD(+) in the intracellular. enzyme N6-(dihydrolipoyl)lysine:NAD+ oxidoreductase (EC 1.8.1.4), encoded by BN4_10787 or BN4_10251 or BN4_10252 or BN4_10602 or BN4_10603 or BN4_10604 or BN4_10605 or BN4_12202 or BN4_12203 or BN4_12204 or BN4_12205 or BN4_20348 or BN4_20350 or BN4_20351. KEGG R07618.
- dihydrolipoylprotein + succinyl-CoA(5-) ⇌ CoA + [Dihydrolipoyllysine-residue succinyltransferase] S-succinyldihydrolipoyllysine in the intracellular. succinyl-CoA:enzyme N6-(dihydrolipoyl)lysine S-succinyltransferase (EC 2.3.1.61), encoded by BN4_10251 or BN4_10252 or BN4_10602 or BN4_10603 or BN4_10604 or BN4_10605 or BN4_10787 or BN4_12202 or BN4_12203 or BN4_12204 or BN4_12205. KEGG R02570.
- H(+) + oxalatosuccinate(3-) + NADPH ⇌ NADP(+) + isocitrate(3-) in the intracellular. Isocitrate:NADP+ oxidoreductase (EC 1.1.1.42), encoded by BN4_11407. KEGG R01899.
- H2O + cis-aconitate(3-) ⇌ isocitrate(3-) in the intracellular. isocitrate hydro-lyase (cis-aconitate-forming) (EC 4.2.1.3), encoded by BN4_11851. KEGG R01900.
- ADP + phosphate + succinyl-CoA(5-) ⇌ CoA + succinate(2-) + ATP in the intracellular. Succinate:CoA ligase (ADP-forming) (EC 6.2.1.4, 6.2.1.5), encoded by BN4_10415. KEGG R00405.
- H(+) + CoA + succinate(2-) + GTP ⇌ GDP(2-) + phosphate + succinyl-CoA(5-) in the intracellular. Succinate:CoA ligase (GDP-forming) (EC 6.2.1.4), encoded by BN4_10415. KEGG R00432.
- H(+) + phosphate + IDP + succinyl-CoA(5-) ⇌ CoA + succinate(2-) + ITP(3-) in the intracellular. Succinate:CoA ligase (IDP-forming) (EC 6.2.1.4), encoded by BN4_10415. KEGG R00727.
- succinate(2-) + Ubiquinone ⇌ Ubiquinol + fumarate(2-) in the intracellular. Succinate:ubiquinone oxidoreductase (EC 1.3.5.1), encoded by BN4_10022 or BN4_10023 or BN4_10024 or BN4_10580 or BN4_10581 or BN4_10582. KEGG R02164.
- H2O + fumarate(2-) ⇌ (S)-malate in the intracellular. (S)-malate hydro-lyase (fumarate-forming) (EC 4.2.1.2), encoded by BN4_10025 or BN4_10026 or BN4_10583 or BN4_10584 or BN4_12283. KEGG R01082.